iECs_1301_b (domvie/RobustQ): Citric Acid Cycle
Organism: an organism or community that the file does not name
14 reactions and 21 genes.

- Fumarate + 2-Demethylmenaquinol 8 => 2-Demethylmenaquinone 8 + Succinate in the cytoplasm. fumarate reductase (EC 1.3.99.1), encoded by ECs5132 and ECs5133 and ECs5134 and ECs5135.
- Succinate + CoA + ATP <=> Succinyl-CoA + Phosphate + ADP in the cytoplasm. succinyl-CoA synthetase (ADP-forming) (EC 6.2.1.5), encoded by ECs0753 and ECs0754.
- Fumarate + H2O <=> L-Malate in the cytoplasm. fumarase (EC 4.2.1.2), encoded by ECs2318 or ECs2318 or ECs2317.
- NAD+ + L-Malate <=> Oxaloacetate + H+ + NADH in the cytoplasm. malate dehydrogenase (EC 1.1.1.299, 1.1.1.37), encoded by ECs4109.
- Acetyl-CoA + Oxaloacetate + H2O => Citrate + CoA + H+ in the cytoplasm. citrate synthase (EC 2.3.3.1, 2.3.3.16, 2.3.3.3), encoded by ECs0745.
- Citrate <=> cis-Aconitate + H2O in the cytoplasm. aconitase (half-reaction A, Citrate hydro-lyase) (EC 4.2.1.3), encoded by ECs0122 or ECs1849.
- cis-Aconitate + H2O <=> Isocitrate in the cytoplasm. aconitase (half-reaction B, Isocitrate hydro-lyase) (EC 4.2.1.3), encoded by ECs0122 or ECs1849.
- Isocitrate + NADP+ <=> NADPH + 2-Oxoglutarate + CO2 in the cytoplasm. isocitrate dehydrogenase (NADP) (EC 1.1.1.42), encoded by ECs1608.
- CoA + 2-Oxoglutarate + NAD+ => Succinyl-CoA + NADH + CO2 in the cytoplasm. 2-Oxogluterate dehydrogenase (EC 1.2.1.52, 1.2.4.2, 1.8.1.4), encoded by ECs0120 and ECs0751 and ECs0752.
- Citrate => Acetate + Oxaloacetate in the cytoplasm. Citrate lyase (EC 4.1.3.6), encoded by (ECs0654 and ECs0655 and ECs0656) and ECs0653.
- O2 + L-Malate <=> Oxaloacetate + Hydrogen peroxide in the cytoplasm. malate oxidase (EC 1.1.5.4), no gene assigned.
- Ubiquinone-8 + L-Malate => Oxaloacetate + Ubiquinol-8 in the cytoplasm. Malate dehydrogenase (ubiquinone 8 as acceptor), encoded by ECs3099.
- L-Malate + Menaquinone 8 => Menaquinol 8 + Oxaloacetate in the cytoplasm. Malate dehydrogenase (menaquinone 8 as acceptor), encoded by ECs3099.
- Menaquinol 8 + Fumarate => Succinate + Menaquinone 8 in the cytoplasm. fumarate reductase, encoded by ECs5132 and ECs5133 and ECs5134 and ECs5135.

Genes: ECs0122, ECs1849, ECs0120, ECs0751, ECs0752, ECs0654, ECs0655, ECs0656, ECs0653, ECs0745, ECs5132, ECs5133, ECs5134, ECs5135, ECs2318, ECs2317, ECs1608, ECs4109, ECs3099, ECs0753, ECs0754